One subsystem of output (mishakula-group/BioEMMA_article), a genome-scale metabolic model of an organism or community that the file does not name: 3 reactions and 2 genes.

1. L-glutamine:D-fructose-6-phosphate isomerase (deaminating), EC 2.6.1.16
   L-Glutamine + D-fructose-6-phosphate <=> L-Glutamate + D-Glucosamine phosphate  (cytosol)
   Genes: BJKHBEAE_02046
   KEGG R00768; MetaNetX MNXR106675

2. L-glutamine:D-fructose-6-phosphate isomerase (deaminating), EC 2.6.1.16
   L-Glutamine + 6-O-phosphonato-beta-D-fructofuranose <=> L-Glutamate + D-Glucosamine phosphate  (cytosol)
   Genes: BJKHBEAE_02046

3. D-Glucosamine 1-phosphate 1,6-phosphomutase, EC 5.4.2.10
   D-Glucosamine1-phosphate <=> D-Glucosamine phosphate  (cytosol)
   Genes: BJKHBEAE_01979
   KEGG R02060; MetaNetX MNXR102526

Genes: BJKHBEAE_02046, BJKHBEAE_01979

Subsystem: CMP-legionaminate biosynthesis I